Nitrogen metabolism in Escherichia coli (genome 562.55296)
Subsystem of BiGGr 562_55296, a genome-scale metabolic model of Escherichia coli (genome 562.55296). It holds 14 reactions and 12 genes.
The model file names no subsystems; reactions are grouped by the subsystem or pathway that their identifiers have in BiGG, VMH, KEGG or MetaCyc, so a group may be only a fragment of its pathway.

- CO2 + H2O <-> hydron + hydrogencarbonate in the cytosol. HCO3 equilibration reaction, encoded by HPMMEPBK_03849 or HPMMEPBK_04059. Rhea 10748.
- cyanate + 3 hydron + hydrogencarbonate -> 2 CO2 + ammonium in the cytosol. Cyanate aminohydrolase (EC 4.2.1.104), encoded by HPMMEPBK_04060.
- H2O + 2 hydron + (-)-ureidoglycolate -> CO2 + glyoxylate + 2 ammonium in the cytosol. Ureidoglycolate hydrolase (EC 3.5.1.116, 3.5.3.19), encoded by HPMMEPBK_04218. Rhea 19809.
- ATP(4-) + CO2 + ammonium <-> ADP(3-) + carbamoyl phosphate(2-) + 2 hydron in the cytosol. Carbamate kinase (EC 2.7.2.2), encoded by HPMMEPBK_04233.
- hydron + NADH(2-) + 2 nitric oxide -> H2O + dinitrogen oxide + NAD(1-) in the cytosol. NADH:flavorubredoxin oxidoreductase (EC 1.7.1.14), encoded by HPMMEPBK_01886 and HPMMEPBK_01885. Rhea 29607.
- allantoate + H2O + 2 hydron -> CO2 + ammonium + (S)-2-ureidoglycine zwitterion in the cytosol. Allantoate amidinohydrolase, encoded by HPMMEPBK_04228. Rhea 27485.
- H2O + (S)-2-ureidoglycine zwitterion -> ammonium + (-)-ureidoglycolate in the cytosol. ureidoglycine aminohydrolase, encoded by HPMMEPBK_04227. Rhea 25241.
- 1-(5-hydroxy-2-oxo-2,3-dihydroimidazol-4-yl)urea + H2O -> allantoate + hydron in the cytosol. allantoinase (EC 3.5.2.5), encoded by HPMMEPBK_04224.
- NADPH(4-) + 2 nitric oxide + 2 dioxygen -> hydron + NADP(3-) + 2 nitrate in the cytosol. nitric oxide dioxygenase (EC 1.14.12.17), encoded by HPMMEPBK_01708. Rhea 19465.
- NADH(2-) + 2 nitric oxide + 2 dioxygen -> hydron + NAD(1-) + 2 nitrate in the cytosol. nitric oxide dioxygenase (EC 1.14.12.17), encoded by HPMMEPBK_01708. Rhea 19469.
- dopaminium(1+) + H2O + dioxygen -> 3,4-dihydroxyphenylacetaldehyde + hydrogen peroxide + ammonium in the periplasm. 4-(2-Aminoethyl)-1,2-benzenediol:oxygen oxidoreductase(deaminating)(flavin-containing) (EC 1.4.3.21, 1.4.3.4, 1.4.9.2), encoded by HPMMEPBK_00454. Rhea 27946.
- H2O + dioxygen + tyraminium -> (4-hydroxyphenyl)acetaldehyde + hydrogen peroxide + ammonium in the periplasm. Tyramine:oxygen oxidoreductase(deaminating)(flavin-containing) (periplasm) (EC 1.4.3.21, 1.4.3.22, 1.4.3.4), encoded by HPMMEPBK_00454. Rhea 30591.
- H2O + dioxygen + 2-phenylethanaminium -> hydrogen peroxide + ammonium + phenylacetaldehyde in the periplasm. Phenethylamine oxidase (EC 1.4.3.21, 1.4.3.22, 1.4.3.4), encoded by HPMMEPBK_00454. Rhea 25265.
- oxalurate + phosphate -> carbamoyl phosphate(2-) + oxamate in the cytosol. oxamate transcarbamoylase (EC 2.1.3.5), no gene assigned. Rhea 22984.